m9-EX_glc_e7.44-osmotic_stress_60minContext_Model (extrevaro/e-merlin): Tyrosine metabolism
Organism: Pseudomonas putida KT2440
4 reactions and 4 genes.
The model file names no subsystems; reactions are grouped by the subsystem or pathway that their identifiers have in BiGG, VMH, KEGG or MetaCyc, so a group may be only a fragment of its pathway.

- 3-(4-Hydroxyphenyl)pyruvate + O2 → CO2 + Homogentisate C8H7O4 in the cytosol. 4 Hydroxyphenylpyruvateoxygen oxidoreductase (EC 1.13.11.27), encoded by PP_3433.
- Homogentisate C8H7O4 + O2 → 4 Maleylacetoacetate C8H6O6 + H+ in the cytosol. Homogentisateoxygen 1 2 oxidoreductase  decyclizing (EC 1.13.11.5), encoded by PP_4621.
- 4 Maleylacetoacetate C8H6O6 → 4 Fumarylacetoacetate C8H6O6 in the cytosol. Maleylacetoacetate isomerase (EC 5.2.1.2), encoded by PP_4619.
- 4 Fumarylacetoacetate C8H6O6 + H2O → Acetoacetate + Fumarate + H+ in the cytosol. Fumarylacetoacetase (EC 3.7.1.2), encoded by PP_4620.